TCA cycle V (2-oxoglutarate synthase) in Phenylobacterium zucineum
Subsystem of Phenylobacterium-zucineum (paromita98/RECONSTRUCTION-OF-GENOME-SCALE-METABOLIC-MODEL), a genome-scale metabolic model of Phenylobacterium zucineum. It holds 26 reactions and 8 genes.

1. (S)-malate:NAD+ oxidoreductase, EC 1.1.1.37
   NAD + L-Malate <=> H+ + NADH + Oxaloacetate  (cytosol)
   Genes: NC_011144_1_141459_142436

2. acetyl-CoA:oxaloacetate C-acetyltransferase (thioester-hydrolysing), EC 2.3.3.3, 2.3.3.16, 2.3.3.1, 4.1.3.7
   H2O + Acetyl-CoA + Oxaloacetate => H+ + CoA + Citrate  (cytosol)

3. citrate hydroxymutase, EC 4.2.1.3, 4.2.1.4
   Citrate <=> Isocitrate  (cytosol)

4. Isocitrate:NADP+ oxidoreductase (decarboxylating), EC 1.1.1.42
   NADP + Isocitrate => CO2 + 2-Oxoglutarate + NADPH  (cytosol)
   Genes: NC_011144_1_1098777_1097584

5. 2-oxoglutarate synthase, EC 1.2.7.3, 1.2.7.9
   CO2 + H+ + Succinyl-CoA + 2 Reducedferredoxin <=> 2-Oxoglutarate + CoA + 2 Oxidizedferredoxin  (cytosol)

6. Isocitrate:NADP+ oxidoreductase (decarboxylating), EC 1.1.1.42
   NADP + Isocitrate <=> H+ + NADPH + Oxalosuccinate  (cytosol)
   Genes: NC_011144_1_1098777_1097584

7. oxalosuccinate carboxy-lyase (2-oxoglutarate-forming), EC 1.1.1.42
   H+ + Oxalosuccinate => CO2 + 2-Oxoglutarate  (cytosol)
   Genes: NC_011144_1_1098777_1097584

8. Isocitrate:NADP+ oxidoreductase, EC 1.1.1.42
   NADP + D-threo-Isocitric acid <=> H+ + NADPH + Oxalosuccinate  (cytosol)
   Genes: NC_011144_1_1098777_1097584

9. Isocitrate:NADP+ oxidoreductase, EC 1.1.1.42
   NADP + D-erythro-Isocitric acid <=> H+ + NADPH + Oxalosuccinate  (cytosol)
   Genes: NC_011144_1_1098777_1097584

10. isocitrate hydro-lyase (cis-aconitate-forming), EC 4.2.1.3, 4.2.1.4
   Isocitrate <=> H2O + cis-Aconitate  (cytosol)

11. citrate hydro-lyase (cis-aconitate-forming), EC 4.2.1.3, 4.2.1.4
   Citrate <=> H2O + cis-Aconitate  (cytosol)

12. isocitrate hydro-lyase (cis-aconitate-forming), EC 4.2.1.3, 4.2.1.4
   D-threo-Isocitric acid <=> H2O + cis-Aconitate  (cytosol)

13. isocitrate hydro-lyase (cis-aconitate-forming), EC 4.2.1.3, 4.2.1.4
   D-erythro-Isocitric acid <=> H2O + cis-Aconitate  (cytosol)

14. citrate hydroxymutase, EC 4.2.1.3, 4.2.1.4
   Citrate <=> D-threo-Isocitric acid  (cytosol)

15. Isocitrate:NADP+ oxidoreductase (decarboxylating), EC 1.1.1.42
   NADP + D-threo-Isocitric acid => CO2 + 2-Oxoglutarate + NADPH  (cytosol)
   Genes: NC_011144_1_1098777_1097584

16. citrate hydroxymutase, EC 4.2.1.3, 4.2.1.4
   Citrate <=> D-erythro-Isocitric acid  (cytosol)

17. Isocitrate:NADP+ oxidoreductase (decarboxylating), EC 1.1.1.42
   NADP + D-erythro-Isocitric acid => CO2 + 2-Oxoglutarate + NADPH  (cytosol)
   Genes: NC_011144_1_1098777_1097584

18. (S)-malate hydro-lyase (fumarate-forming), EC 4.2.1.2
   L-Malate <=> H2O + Fumarate  (cytosol)
   Genes: NC_011143_1_83157_81904 or NC_011144_1_864980_863595

19. fumarate reductase, EC 1.3.5.1
   Fumarate + Menaquinol 8 => Succinate + Menaquinone 8  (cytosol)
   Genes: NC_011144_1_209080_210864 or NC_011144_1_210980_211666

20. Succinate:CoA ligase (ADP-forming), EC 6.2.1.5
   ATP + CoA + Succinate <=> ADP + Phosphate + Succinyl-CoA  (cytosol)
   Genes: NC_011144_1_146943_148133 and NC_011144_1_148147_149016

21. fumarate reductase complex (i.e. FRD, involved in anaerobic respiration, repressed in aerobic respiration), EC 1.3.5.1
   Succinate + Ubiquinone-8 => Fumarate + Ubiquinol-8  (cytosol)
   Genes: NC_011144_1_209080_210864 or NC_011144_1_210980_211666

22. fumarate reductase, EC 1.3.5.1
   Fumarate + 2-Demethylmenaquinol 8 => Succinate + 2-Demethylmenaquinone 8  (cytosol)
   Genes: NC_011144_1_209080_210864 or NC_011144_1_210980_211666

23. Succinic dehydrogenase, EC 1.3.5.1
   Succinate + Ubiquinone-6 => Fumarate + Ubiquinol-6  (cytosol)
   Genes: NC_011144_1_209080_210864 or NC_011144_1_210980_211666

24. succinate dehydrogenase (menaquinol 7:0 proton), EC 1.3.5.1
   Fumarate [cytosol] + mql7 [extracellular space] <=> Succinate [cytosol] + Menaquinone 7 [extracellular space]
   Genes: NC_011144_1_209080_210864 or NC_011144_1_210980_211666

25. succinate dehydrogenase (methylmenaquinol 7: 0proton), EC 1.3.5.1
   Fumarate [cytosol] + methymenaquinol 7 [extracellular space] => Succinate [cytosol] + methylmenaquinone 7 [extracellular space]
   Genes: NC_011144_1_209080_210864 or NC_011144_1_210980_211666

26. Itaconate:CoA ligase (ADP-forming), EC 6.2.1.5
   H+ + ATP + CoA + Itaconate <=> ADP + Phosphate + Itaconyl-CoA  (cytosol)
   Genes: NC_011144_1_146943_148133 and NC_011144_1_148147_149016

Genes: NC_011144_1_1098777_1097584, NC_011144_1_141459_142436, NC_011144_1_146943_148133, NC_011144_1_148147_149016, NC_011143_1_83157_81904, NC_011144_1_864980_863595, NC_011144_1_209080_210864, NC_011144_1_210980_211666